One subsystem of GCA_000742135.1 (dienerlab/2026_strain_course), a genome-scale metabolic model of an organism or community that the file does not name: 6 reactions and 5 genes.

1. O-acetyl-L-homoserine:methanethiol 3-amino-3-carboxypropyltransferase, EC 2.5.1.49
   MTTL + O-Acetyl-L-homoserine -> H+ + L-Methionine + Acetate  (cytosol)
   Genes: KN046818_1_4725

2. O-acetyl-L-homoserine:hydrogen sulfide S-(3-amino-3-carboxypropyl)transferase, EC 2.5.1.49
   O-Acetyl-L-homoserine + H2S -> Acetate + Homocysteine  (cytosol)
   Genes: KN046818_1_4725

3. 5-Methylthio-5-deoxy-D-ribose-1-phosphate ketol-isomerase, EC 5.3.1.23
   methylthioribose-1-phosphate <-> methylthioribulose-1-phosphate  (cytosol)
   Genes: KN046818_1_1114

4. O3-acetyl-L-serine:thiosulfate 2-amino-2-carboxyethyltransferase (reducing, L-cysteine-forming), EC 2.5.1.47
   O-Acetyl-L-serine + H2S2O3 + trdrd -> H+ + Acetate + L-Cysteine + Sulfite + trdox  (cytosol)
   Genes: KN046818_1_3838 or KN046818_1_3846 or KN046818_1_4725

5. S-methyl-5-thioribose-1-phosphate isomerase, EC 5.3.1.23
   5-Deoxyribose-1-phosphate <-> 5-deoxy-D-ribulose-1-phosphate-c0  (cytosol)
   Genes: KN046818_1_1114

6. 5-deoxyribulose-1-phosphate aldolase, EC 4.1.2.62
   5-deoxy-D-ribulose-1-phosphate-c0 <-> Acetaldehyde + Glycerone-phosphate  (cytosol)
   Genes: KN046818_1_3425

Subsystem: S-methyl-5-thio-alpha-D-ribose 1-phosphate degradation III